One subsystem of AGORA2 Lactobacillus paracasei subsp tolerans Lpl14, a genome-scale metabolic model of Lactobacillus paracasei subsp tolerans Lpl14, version 2.01: 12 reactions and 13 genes.
Reactions are grouped by the subsystem they have in other AGORA2 strains.

reaction | equation | compartment | EC | gene rule | PMID
3-Hydroxykynurenamine Decarboxy-Lyase | 3-hydroxy-L-kynurenine + H+ → 3-Hydroxykynurenamine + CO2 | cytoplasm | 1.1.1.59 | WP_003581415.1 | -
Acetyl Coenzyme A C-Acetyltransferase | 2 Acetyl-CoA ⇌ Acetoacetyl-CoA + CoA | cytoplasm | 2.3.1.9 | LPL14_RS09895 or LPL14_RS09895 or WP_016372890.1 | -
anthranilate phosphoribosyltransferase | anthranilate + 5-Phospho-alpha-D-ribose 1-diphosphate → Diphosphate + N-(5-Phospho-D-ribosyl)anthranilate | cytoplasm | 2.4.2.18 | 1256229.3.229_5.peg | -
phosphoribosylanthranilate isomerase | N-(5-Phospho-D-ribosyl)anthranilate ⇌ 1-(2-Carboxyphenylamino)-1-deoxy-D-ribulose 5-phosphate | cytoplasm | 5.3.1.24 | 1256229.3.231_6.peg | -
indole-3-glycerol-phosphate synthase | 1-(2-Carboxyphenylamino)-1-deoxy-D-ribulose 5-phosphate + H+ → C-(3-Indolyl)-glycerol 3-phosphate + CO2 + H2O | cytoplasm | 4.1.1.48 | 1256229.3.230_9.peg | -
tryptophan synthase (indoleglycerol phosphate) | C-(3-Indolyl)-glycerol 3-phosphate + L-serine → Glyceraldehyde 3-phosphate + H2O + L-tryptophan | cytoplasm | 4.2.1.20 | 1256229.3.232_11.peg or 1256229.3.233_10.peg | -
(1S,2R)-1-C-(indol-3-yl)glycerol 3-phosphate | C-(3-Indolyl)-glycerol 3-phosphate ⇌ Glyceraldehyde 3-phosphate + Indole | cytoplasm | 4.2.1.20 | LPL14_RS13290 and LPL14_RS13285 | -
tryptophan synthase (indole) | Indole + L-serine → H2O + L-tryptophan | cytoplasm | 4.2.1.122, 4.2.1.20 | LPL14_RS13290 and LPL14_RS13285 | -
5-(2-Formylethyl)-4,6-dihydroxypicolinate: NADP+ Oxidoreductase | 5-(beta-Formylethyl)-4,6-dihydroxypicolinate + H2O + NADP+ ⇌ 5-(beta-Carboxyethyl)-4,6-dihydroxypicolinate + 2 H+ + NADPH | cytoplasm | - | LPL14_RS13375 or WP_016369242.1 | -
5-(2-Formylethyl)-4,6-dihydroxypicolinate: NAD+ Oxidoreductase | 5-(beta-Formylethyl)-4,6-dihydroxypicolinate + H2O + NAD+ ⇌ 5-(beta-Carboxyethyl)-4,6-dihydroxypicolinate + 2 H+ + NADH | cytoplasm | - | LPL14_RS13375 or WP_016369242.1 | -
3-Hydroxyanthranilate carboxylyase | 3-hydroxyanthranilate ⇌ 2-Aminophenol + CO2 | cytoplasm | - | WP_003581415.1 | -
Picolinic Acid Decarboxylase | cis,cis-2-amino-3-(3-oxoprop-1-enyl)but-2-enedioate + H+ → 2-aminomuconate 6-semialdehyde(1-) + CO2 | cytoplasm | 4.1.1.45 | WP_016373098.1 | -

Subsystem: Tryptophan metabolism